Nucleotide metabolism - Pseudomonas lijiangensis
KEGG pathway plij01232
Organism: Pseudomonas lijiangensis (Prokaryotes > Bacteria > other Gammaproteobacteria > Pseudomonas)
Genes are placed on KEGG's reference pathway by orthology. The organism may not use every step.
Class: Pathway map

[Deoxyribonucleotide biosynthesis, ADP/GDP/CDP/UDP => dATP/dGTP/dCTP/dUTP (module M00053, complete in this genome)]
1) ADP => dADP. dADP + Thioredoxin disulfide + H2O <=> Thioredoxin + ADP (R02017, EC 1.17.4.1). Catalysed by ribonucleoside-diphosphate reductase alpha chain: KQP88_18140; ribonucleoside-diphosphate reductase beta chain: KQP88_18170.
2) dADP <=> dATP. ATP + dADP <=> ADP + dATP (R01137, EC 2.7.4.6). Catalysed by nucleoside-diphosphate kinase: ndk (KQP88_05510).
3) New starting compound: GDP => dGDP. dGDP + Thioredoxin disulfide + H2O <=> GDP + Thioredoxin (R02019, EC 1.17.4.1). Catalysed by ribonucleoside-diphosphate reductase alpha chain: KQP88_18140; ribonucleoside-diphosphate reductase beta chain: KQP88_18170.
4) dGDP <=> dGTP. ATP + dGDP <=> ADP + dGTP (R01857, EC 2.7.4.6). Catalysed by nucleoside-diphosphate kinase: ndk.
5) New starting compound: CDP => dCDP. dCDP + Thioredoxin disulfide + H2O <=> Thioredoxin + CDP (R02024, EC 1.17.4.1). Catalysed by ribonucleoside-diphosphate reductase alpha chain: KQP88_18140; ribonucleoside-diphosphate reductase beta chain: KQP88_18170.
6) dCDP <=> dCTP. ATP + dCDP <=> ADP + dCTP (R02326, EC 2.7.4.6). Catalysed by nucleoside-diphosphate kinase: ndk.
7) New starting compound: UDP <=> dUDP. dUDP + Thioredoxin disulfide + H2O <=> Thioredoxin + UDP (R02018, EC 1.17.4.1). Catalysed by ribonucleoside-diphosphate reductase alpha chain: KQP88_18140; ribonucleoside-diphosphate reductase beta chain: KQP88_18170.
8) dUDP <=> dUTP. ATP + dUDP <=> ADP + dUTP (R02331, EC 2.7.4.6). Catalysed by nucleoside-diphosphate kinase: ndk.

[Pyrimidine deoxyribonucleotide biosynthesis, UDP => dTTP (module M00938, complete in this genome)]
1) UDP <=> dUDP. Reaction R02018 (KQP88_18140, KQP88_18170), as in step 7 of module M00053.
2) dUDP <=> dUTP. Reaction R02331 (ndk), as in step 8 of module M00053.
3) dUTP => dUMP. dUTP + H2O <=> dUMP + Diphosphate (R02100, EC 3.6.1.23). Catalysed by dUTP diphosphatase: dut (KQP88_00730).
4) dUMP => dTMP. dUMP + 5,10-Methylenetetrahydrofolate <=> Dihydrofolate + dTMP (R02101, EC 2.1.1.45). Catalysed by thymidylate synthase: KQP88_23550.
5) dTMP => dTDP. ATP + dTMP <=> ADP + dTDP (R02094, EC 2.7.4.9). Catalysed by dTMP kinase: tmk (KQP88_16475).
6) dTDP <=> dTTP. ATP + dTDP <=> ADP + dTTP (R02093, EC 2.7.4.6). Catalysed by nucleoside-diphosphate kinase: ndk.

[Guanine ribonucleotide biosynthesis, IMP => GDP,GTP (module M00050, complete in this genome)]
1) IMP => Xanthosine 5'-phosphate. IMP + NAD+ + H2O <=> Xanthosine 5'-phosphate + NADH + H+ (R01130, EC 1.1.1.205). Catalysed by IMP dehydrogenase: guaB (KQP88_05600).
2) Xanthosine 5'-phosphate => GMP. ATP + Xanthosine 5'-phosphate + Ammonia <=> AMP + Diphosphate + GMP (R01230, EC 6.3.5.2). Catalysed by GMP synthase (glutamine-hydrolysing): guaA (KQP88_05605). Alternatively: ATP + Xanthosine 5'-phosphate + L-Glutamine + H2O <=> AMP + Diphosphate + GMP + L-Glutamate (R01231, EC 6.3.5.2). Catalysed by GMP synthase (glutamine-hydrolysing): guaA.
3) GMP <=> GDP. ATP + GMP <=> ADP + GDP (R00332, EC 2.7.4.8). Catalysed by guanylate kinase: gmk (KQP88_00535).
4) GDP <=> GTP. ATP + GDP <=> ADP + GTP (R00330, EC 2.7.4.6). Catalysed by nucleoside-diphosphate kinase: ndk.

[Pyrimidine ribonucleotide biosynthesis, UMP => UDP/UTP,CDP/CTP (module M00052, complete in this genome)]
1) UMP <=> UDP. ATP + UMP <=> ADP + UDP (R00158, EC 2.7.4.22). Catalysed by uridylate kinase: pyrH (KQP88_06085).
2) UDP <=> UTP. ATP + UDP <=> ADP + UTP (R00156, EC 2.7.4.6). Catalysed by nucleoside-diphosphate kinase: ndk.
3) UTP => CTP. ATP + UTP + Ammonia <=> ADP + Orthophosphate + CTP (R00571, EC 6.3.4.2). Catalysed by CTP synthase: KQP88_06165. Alternatively: ATP + UTP + L-Glutamine + H2O <=> ADP + Orthophosphate + CTP + L-Glutamate (R00573, EC 6.3.4.2). Catalysed by CTP synthase: KQP88_06165.
4) CTP <=> CDP. ATP + CDP <=> ADP + CTP (R00570, EC 2.7.4.6). Catalysed by nucleoside-diphosphate kinase: ndk.

[Adenine ribonucleotide degradation, AMP => Urate (module M00958, complete in this genome)]
1) AMP => IMP. Reaction R00181. No gene is listed for this step.
2) IMP => Inosine. IMP + H2O <=> Inosine + Orthophosphate (R01126, EC 3.1.3.5, 3.1.3.-). Catalysed by 5'-nucleotidase: KQP88_14265; 5'/3'-nucleotidase: surE (KQP88_06215); GMP/IMP 5'-nucleotidase: yrfG (KQP88_24295).
3) From the substrate of step 1: AMP => Adenosine. AMP + H2O <=> Adenosine + Orthophosphate (R00183, EC 3.1.3.5). Catalysed by 5'-nucleotidase: KQP88_14265; 5'/3'-nucleotidase: surE.
4) Adenosine => Inosine. Adenosine + H2O <=> Inosine + Ammonia (R01560, EC 3.5.4.4). Catalysed by purine-nucleoside/S-methyl-5'-thioadenosine phosphorylase / adenosine deaminase: pgeF (KQP88_20635).
5) Inosine <=> Hypoxanthine. Inosine + Orthophosphate <=> Hypoxanthine + alpha-D-Ribose 1-phosphate (R01863, EC 2.4.2.1). Catalysed by purine-nucleoside/S-methyl-5'-thioadenosine phosphorylase / adenosine deaminase: pgeF; purine/pyrimidine-nucleoside phosphorylase: KQP88_08015.
6) Hypoxanthine => Xanthine. Hypoxanthine + NAD+ + H2O <=> Xanthine + NADH + H+ (R01768, EC 1.17.1.4). Catalysed by xanthine dehydrogenase small subunit: xdhA (KQP88_07735); xanthine dehydrogenase large subunit: xdhB (KQP88_07730).
7) Xanthine => Urate. Xanthine + NAD+ + H2O <=> Urate + NADH + H+ (R02103, EC 1.17.1.4). Catalysed by xanthine dehydrogenase small subunit: xdhA; xanthine dehydrogenase large subunit: xdhB.

[Adenine ribonucleotide biosynthesis, IMP => ADP,ATP (module M00049, complete in this genome)]
1) IMP => N6-(1,2-Dicarboxyethyl)-AMP. GTP + IMP + L-Aspartate <=> GDP + Orthophosphate + N6-(1,2-Dicarboxyethyl)-AMP (R01135, EC 6.3.4.4). Catalysed by adenylosuccinate synthase: KQP88_02770.
2) N6-(1,2-Dicarboxyethyl)-AMP => AMP. N6-(1,2-Dicarboxyethyl)-AMP <=> Fumarate + AMP (R01083, EC 4.3.2.2). Catalysed by adenylosuccinate lyase: purB (KQP88_08820).
3) AMP <=> ADP. ATP + AMP <=> 2 ADP (R00127, EC 2.7.4.3). Catalysed by adenylate kinase: adk (KQP88_05925).
4) ADP <=> ATP. ATP + NDP <=> ADP + Nucleoside triphosphate (R00331, EC 2.7.4.6). Catalysed by nucleoside-diphosphate kinase: ndk.

[Guanine ribonucleotide degradation, GMP => Urate (module M00959, complete in this genome)]
1) GMP => Guanosine. GMP + H2O <=> Guanosine + Orthophosphate (R01227, EC 3.1.3.5, 3.1.3.-). Catalysed by 5'-nucleotidase: KQP88_14265; 5'/3'-nucleotidase: surE; GMP/IMP 5'-nucleotidase: yrfG.
2) Guanosine <=> Guanine. Guanosine + Orthophosphate <=> Guanine + alpha-D-Ribose 1-phosphate (R02147, EC 2.4.2.1). Catalysed by purine-nucleoside/S-methyl-5'-thioadenosine phosphorylase / adenosine deaminase: pgeF; purine/pyrimidine-nucleoside phosphorylase: KQP88_08015.
3) Guanine => Xanthine. Guanine + H2O <=> Xanthine + Ammonia (R01676, EC 3.5.4.3). Catalysed by guanine deaminase: guaD (KQP88_07720).
4) Xanthine => Urate. Reaction R02103 (xdhA, xdhB), as in step 7 of module M00958.

[Further reactions]
AMP => Adenine. AMP + H2O <=> Adenine + D-Ribose 5-phosphate (R00182, EC 3.2.2.4). Catalysed by AMP nucleosidase: amn (KQP88_21135); pyrimidine/purine-5'-nucleotide nucleosidase: ppnN (KQP88_16155).
Adenine <=> AMP. AMP + Diphosphate <=> Adenine + 5-Phospho-alpha-D-ribose 1-diphosphate (R00190, EC 2.4.2.7). Catalysed by adenine phosphoribosyltransferase: KQP88_07845.
Adenine => Hypoxanthine. Adenine + H2O <=> Hypoxanthine + Ammonia (R01244, EC 3.5.4.2). Catalysed by adenine deaminase: KQP88_03185.
Hypoxanthine => IMP. IMP + Diphosphate <=> Hypoxanthine + 5-Phospho-alpha-D-ribose 1-diphosphate (R01132, EC 2.4.2.8). Catalysed by hypoxanthine phosphoribosyltransferase: KQP88_04365.
dGTP => Deoxyguanosine. dGTP + H2O <=> Deoxyguanosine + Triphosphate (R01856, EC 3.1.5.1). Catalysed by dGTPase: KQP88_14055.
dGMP => Deoxyguanosine. dGMP + H2O <=> Deoxyguanosine + Orthophosphate (R01968, EC 3.1.3.5). Catalysed by 5'-nucleotidase: KQP88_14265; 5'/3'-nucleotidase: surE.
Guanine => GMP. GMP + Diphosphate <=> Guanine + 5-Phospho-alpha-D-ribose 1-diphosphate (R01229, EC 2.4.2.22, 2.4.2.8). Catalysed by hypoxanthine phosphoribosyltransferase: KQP88_04365; xanthine phosphoribosyltransferase: KQP88_00860.
dGMP <=> dGDP. ATP + dGMP <=> ADP + dGDP (R02090, EC 2.7.4.8). Catalysed by guanylate kinase: gmk.
CMP => Cytosine. CMP + H2O <=> Cytosine + D-Ribose 5-phosphate (R00510, EC 3.2.2.10). Catalysed by pyrimidine/purine-5'-nucleotide nucleosidase: ppnN.
Cytosine => Uracil. Cytosine + H2O <=> Uracil + Ammonia (R00974, EC 3.5.4.1). Catalysed by cytosine/creatinine deaminase: KQP88_18335.
Uracil => UMP. UMP + Diphosphate <=> Uracil + 5-Phospho-alpha-D-ribose 1-diphosphate (R00966, EC 2.4.2.9). Catalysed by uracil phosphoribosyltransferase: upp (KQP88_04360); pyrimidine operon attenuation protein / uracil phosphoribosyltransferase: pyrR (KQP88_23100).
UMP => Uridine. UMP + H2O <=> Uridine + Orthophosphate (R00963, EC 3.1.3.5). Catalysed by 5'-nucleotidase: KQP88_14265; 5'/3'-nucleotidase: surE.
UMP => Uracil. UMP + H2O <=> Uracil + D-Ribose 5-phosphate (R12955, EC 3.2.2.10). Catalysed by pyrimidine/purine-5'-nucleotide nucleosidase: ppnN.
Uridine <=> Uracil. Uridine + Orthophosphate <=> Uracil + alpha-D-Ribose 1-phosphate (R01876, EC 2.4.2.2). Catalysed by purine/pyrimidine-nucleoside phosphorylase: KQP88_08015.
CMP => Cytidine. CMP + H2O <=> Cytidine + Orthophosphate (R00511, EC 3.1.3.5). Catalysed by 5'-nucleotidase: KQP88_14265; 5'/3'-nucleotidase: surE.
CMP <=> CDP. ATP + CMP <=> ADP + CDP (R00512, EC 2.7.4.25). Catalysed by CMP/dCMP kinase: cmk (KQP88_17760).
Cytidine <=> Cytosine. Cytidine + Orthophosphate <=> Cytosine + alpha-D-Ribose 1-phosphate (R02296, EC 2.4.2.2). Catalysed by purine/pyrimidine-nucleoside phosphorylase: KQP88_08015.
dUMP => dUDP. ATP + dUMP <=> ADP + dUDP (R02098, EC 2.7.4.9). Catalysed by dTMP kinase: tmk.
dUMP => Deoxyuridine. dUMP + H2O <=> Deoxyuridine + Orthophosphate (R02102, EC 3.1.3.5). Catalysed by 5'-nucleotidase: KQP88_14265; 5'/3'-nucleotidase: surE.
dCMP => Deoxycytidine. dCMP + H2O <=> Deoxycytidine + Orthophosphate (R01664, EC 3.1.3.5). Catalysed by 5'-nucleotidase: KQP88_14265; 5'/3'-nucleotidase: surE.
dCMP <=> dCDP. ATP + dCMP <=> ADP + dCDP (R01665, EC 2.7.4.25). Catalysed by CMP/dCMP kinase: cmk.
dCTP => dUTP. dCTP + H2O <=> dUTP + Ammonia (R02325, EC 3.5.4.13). Catalysed by dCTP deaminase: KQP88_07050, dcd (KQP88_18700).
dTMP => Thymidine. dTMP + H2O <=> Thymidine + Orthophosphate (R01569, EC 3.1.3.5). Catalysed by 5'-nucleotidase: KQP88_14265; 5'/3'-nucleotidase: surE.
dTMP => Thymine. dTMP + H2O <=> Thymine + 2-Deoxy-D-ribose 1-phosphate (R12956, EC 3.2.2.10). Catalysed by pyrimidine/purine-5'-nucleotide nucleosidase: ppnN.
Thymidine <=> Thymine. Thymidine + Orthophosphate <=> Thymine + 2-Deoxy-D-ribose 1-phosphate (R01570, EC 2.4.2.2). Catalysed by purine/pyrimidine-nucleoside phosphorylase: KQP88_08015.
dTTP => dTMP. dTTP + H2O <=> dTMP + Diphosphate (R11323, EC 3.6.1.9, 3.6.1.-). Catalysed by nucleoside triphosphate diphosphatase: mazG (KQP88_18015); nucleoside triphosphate pyrophosphatase: KQP88_20320.
Adenosine <=> Adenine. Adenosine + Orthophosphate <=> Adenine + alpha-D-Ribose 1-phosphate (R01561, EC 2.4.2.1). Catalysed by purine-nucleoside/S-methyl-5'-thioadenosine phosphorylase / adenosine deaminase: pgeF; purine/pyrimidine-nucleoside phosphorylase: KQP88_08015.
Xanthine => Xanthosine 5'-phosphate. Xanthosine 5'-phosphate + Diphosphate <=> Xanthine + 5-Phospho-alpha-D-ribose 1-diphosphate (R02142, EC 2.4.2.22, 2.4.2.8). Catalysed by hypoxanthine phosphoribosyltransferase: KQP88_04365; xanthine phosphoribosyltransferase: KQP88_00860.
Xanthosine 5'-phosphate => Xanthosine. Xanthosine 5'-phosphate + H2O <=> Xanthosine + Orthophosphate (R02719, EC 3.1.3.5). Catalysed by 5'-nucleotidase: KQP88_14265; 5'/3'-nucleotidase: surE.
Xanthosine <=> Xanthine. Xanthosine + Orthophosphate <=> Xanthine + alpha-D-Ribose 1-phosphate (R02297, EC 2.4.2.1). Catalysed by purine/pyrimidine-nucleoside phosphorylase: KQP88_08015.
ATP => AMP. ATP + H2O <=> AMP + Diphosphate (R00087, EC 3.6.1.9). Catalysed by nucleoside triphosphate diphosphatase: mazG.
GTP => GMP. GTP + H2O <=> GMP + Diphosphate (R00426, EC 3.6.1.9). Catalysed by nucleoside triphosphate diphosphatase: mazG.
UTP => UMP. UTP + H2O <=> UMP + Diphosphate (R00662, EC 3.6.1.9, 3.6.1.-). Catalysed by nucleoside triphosphate diphosphatase: mazG; nucleoside triphosphate pyrophosphatase: KQP88_20320; UTP pyrophosphatase: KQP88_02115.
CTP => CMP. CTP + H2O <=> CMP + Diphosphate (R00515, EC 3.6.1.9, 3.6.1.-). Catalysed by nucleoside triphosphate diphosphatase: mazG; nucleoside triphosphate pyrophosphatase: KQP88_20320.
XTP => Xanthosine 5'-phosphate. XTP + H2O <=> Xanthosine 5'-phosphate + Diphosphate (R02720, EC 3.6.1.66). Catalysed by XTP/dITP diphosphohydrolase: rdgB (KQP88_23160).
dIDP <=> dITP. ATP + dIDP <=> ADP + dITP (R03530, EC 2.7.4.6). Catalysed by nucleoside-diphosphate kinase: ndk.
dITP => 2'-Deoxyinosine 5'-phosphate. dITP + H2O <=> 2'-Deoxyinosine 5'-phosphate + Diphosphate (R03531, EC 3.6.1.66). Catalysed by XTP/dITP diphosphohydrolase: rdgB.
2'-Deoxyinosine 5'-phosphate => Deoxyinosine. 2'-Deoxyinosine 5'-phosphate + H2O <=> Deoxyinosine + Orthophosphate (R12958, EC 3.1.3.5). Catalysed by 5'-nucleotidase: KQP88_14265; 5'/3'-nucleotidase: surE.
IDP <=> ITP. ATP + IDP <=> ADP + ITP (R00722, EC 2.7.4.6). Catalysed by nucleoside-diphosphate kinase: ndk.
dAMP <=> dADP. ATP + dAMP <=> ADP + dADP (R01547, EC 2.7.4.3). Catalysed by adenylate kinase: adk.
dAMP => Deoxyadenosine. dAMP + H2O <=> Deoxyadenosine + Orthophosphate (R02088, EC 3.1.3.5). Catalysed by 5'-nucleotidase: KQP88_14265; 5'/3'-nucleotidase: surE.

[Modules complete in this genome]
Adenine ribonucleotide biosynthesis, IMP => ADP,ATP (M00049)
Guanine ribonucleotide biosynthesis, IMP => GDP,GTP (M00050)
Pyrimidine ribonucleotide biosynthesis, UMP => UDP/UTP,CDP/CTP (M00052)
Deoxyribonucleotide biosynthesis, ADP/GDP/CDP/UDP => dATP/dGTP/dCTP/dUTP (M00053)
Pyrimidine deoxyribonucleotide biosynthesis, UDP => dTTP (M00938)
Guanine ribonucleotide degradation, GMP => Urate (M00959)
Adenine ribonucleotide degradation, AMP => Urate (M00958)
